L-isoleucine biosynthesis II in Flagellimonas algicola
Subsystem of Allomuricauda_algicola (AuReMe/HoloInteract), a genome-scale metabolic model of Flagellimonas algicola. It holds 3 reactions and 4 genes.

1. 2-aceto-2-hydroxy-butyrate synthase
   H+ + pyruvate + 2-oxobutanoate → (S)-2-aceto-2-hydroxybutanoate + CO2  (cytosol)
   Genes: (FGG15_RS03865) or (FGG15_RS03855)

2. branched-chain amino acid aminotransferase
   L-isoleucine + 2-oxoglutarate ⇌ L-glutamate + (3S)-3-methyl-2-oxopentanoate  (cytosol)
   Genes: FGG15_RS06835

3. 2,3-Dihydroxy-3-methylvalerate dehydratase
   (R)-2,3-dihydroxy-3-methylpentanoate → (3S)-3-methyl-2-oxopentanoate + H2O  (cytosol)
   Genes: FGG15_RS03870